Path2Models BMID000000141903: Glutathione metabolism
Organism: Caldicellulosiruptor lactoaceticus 6A
10 reactions and 4 genes.
The model assigns no subsystems; reactions are grouped by the KEGG pathway of their KEGG reaction, so a group may be only a fragment of its pathway. Arrows are two-way because the pipeline did not curate directions.

reaction | equation | compartment | EC | gene rule | PMID
S-adenosylmethioninamine:spermidine 3-aminopropyltransferase | H(+) + 5'-S-methyl-5'-thioadenosine + spermine(4+) <=> spermidine(3+) + S-adenosylmethioninaminium | intracellular | 2.5.1.16, 2.5.1.22 | Calla_0702 | -
S-adenosylmethioninamine:putrescine 3-aminopropyltransferase | H(+) + spermidine(3+) + 5'-S-methyl-5'-thioadenosine <=> putrescine + S-adenosylmethioninaminium | intracellular | 2.5.1.16 | Calla_0702 or MetaCyc_GHP3_714_MONOMER | -
S-adenosylmethioninamine:cadaverine 3-aminopropyltransferase | H(+) + 5'-S-methyl-5'-thioadenosine + aminopropylcadaverine <=> S-adenosylmethioninaminium + cadaverine | intracellular | 2.5.1.16 | Calla_0702 | -
Isocitrate:NADP+ oxidoreductase (decarboxylating) | CO(2) + 2-oxoglutarate + NADPH <=> NADP(+) + isocitrate(3-) | intracellular | 1.1.1.42 | Calla_1183 | -
D-glucose-6-phosphate:NADP+ 1-oxidoreductase | H(+) + 6-O-phosphono-D-glucono-1,5-lactone + NADPH <=> NADP(+) + beta-D-glucose 6-phosphate(2-) | intracellular | 1.1.1.49 | - | -
6-phospho-D-gluconate:NADP+ 2-oxidoreductase (decarboxylating) | CO(2) + D-ribulose 5-phosphate(2-) + NADPH <=> 6-phosphonatooxy-D-gluconate + NADP(+) | intracellular | 1.1.1.-, 1.1.1.44 | - | -
(5-L-Glutamyl)-L-amino-acid 5-glutamyltransferase (cyclizing) | H(+) + an L-amino acid + 5-oxo-L-prolinate <=> 5-L-glutamyl amino acid | intracellular | 2.3.2.4 | - | -
glutathione:L-amino-acid 5-glutamyltransferase | H(+) + an L-amino acid + glutathione <=> 5-L-glutamyl amino acid + L-cysteinylglycine | intracellular | 2.3.2.2 | - | -
L-cysteinylglycine dipeptidase | H2O + L-cysteinylglycine <=> glycine + L-cysteine zwitterion | intracellular | 3.4.11.1, 3.4.11.2, 3.4.11.23, 3.4.13.-, 3.4.13.18, 3.4.13.3 | - | -
5-oxo-L-proline amidohydrolase (ATP-hydrolysing) | 2 H2O + ATP + 5-oxo-L-prolinate <=> H(+) + ADP + L-glutamate + phosphate | intracellular | 3.5.2.9 | MetaCyc_GHP3_461_MONOMER | -

Genes: Calla_0702, MetaCyc_GHP3_714_MONOMER, Calla_1183, MetaCyc_GHP3_461_MONOMER